dipyrromethane cofactor biosynthesis in an organism or community that the file does not name
Subsystem of 4_Group3_ENRICHMENT (AuReMe/MeneVal), a genome-scale metabolic model of an organism or community that the file does not name. It holds 3 reactions and 1 gene.
The model file names no subsystems; reactions are grouped by the subsystem or pathway that their identifiers have in BiGG, VMH, KEGG or MetaCyc, so a group may be only a fragment of its pathway.

reaction | equation | compartment | EC | gene rule | PMID
Porphobilinogen deaminase | porphobilinogen + a [hydroxymethylbilane synthase] ES2 intermediate → a [hydroxymethylbilane synthase] ES3 intermediate + ammonium | cytosol | - | c4724 | -
Porphobilinogen deaminase | porphobilinogen + a [hydroxymethylbilane synthase] ES3 intermediate → ammonium + a [hydroxymethylbilane synthase] ES4 intermediate | cytosol | - | c4724 | -
Porphobilinogen deaminase | a [hydroxymethylbilane synthase] ES4 intermediate + H2O → a holo-[hydroxymethylbilane synthase] + preuroporphyrinogen | cytosol | - | c4724 | -